873533.3 (emmamglass/ProbioticsAndWomensHealth): Glycolysis / Gluconeogenesis
Organism: Hoylesella oralis ATCC 33269
23 reactions and 37 genes.
The model file names no subsystems; reactions are grouped by the subsystem or pathway that their identifiers have in BiGG, VMH, KEGG or MetaCyc, so a group may be only a fragment of its pathway.
Identifiers like noz:DMB37_07705 are KEGG genes, often of other species, which seem to stand in for this genome's matching genes.

reaction | equation | compartment | EC | gene rule | PMID
2-Phospho-D-glycerate 2,3-phosphomutase | 3-Phosphoglycerate <-> 2-Phospho-D-glycerate | cytosol | 5.4.2.1, 5.4.2.11, 5.4.2.12 | noz:DMB37_07705 or pdt:Prede_0342 or poc:NCTC13071_01644 or toh:BCB71_04125 | -
14-3-2-protein | 2-Phospho-D-glycerate <-> H2O + Phosphoenolpyruvate | cytosol | 4.2.1.11 | pdn:HMPREF9137_1277 | -
ATP:pyruvate 2-O-phosphotransferase | ADP + Phosphoenolpyruvate + H+ <-> ATP + Pyruvate | cytosol | 2.7.1.40 | poc:NCTC13071_01636 | -
pyruvate synthase | CoA + Pyruvate + 2 Oxidizedferredoxin <-> CO2 + Acetyl-CoA + H+ + 2 Reducedferredoxin | cytosol | 1.2.7.-, 1.2.7.1 | thq:T2812B_05380 or pit:PIN17_A0728 or pje:CRM71_05370 or pdn:HMPREF9137_1431 or peo:AS203_04280 or pit:PIN17_A0727 | -
Acetate--Coa Ligase (Adp-Forming) | Acetate + ATP + CoA <-> Acetyl-CoA + ADP + Phosphate | cytosol | 6.2.1.13 | thy:A3L12_02205 | -
pyruvate dehydrogenase E1 component alpha subunit | Pyruvate + TPP + H+ -> CO2 + 2-Hydroxyethyl-ThPP | cytosol | 1.2.4.1, 2.2.1.6, 4.1.1.1 | pdt:Prede_0815 or poc:NCTC13071_00847 | -
ATP:oxaloacetate carboxy-lyase (transphosphorylating) | ATP + Oxaloacetate <-> ADP + CO2 + Phosphoenolpyruvate | cytosol | 4.1.1.49 | pdt:Prede_1281 | -
Enzyme N6-(Dihydrolipoyl)Lysine:Nad+ Oxidoreductase; Dihydrolipoyl Dehydrogenase | Dihydrolipoamide-E + NAD <-> Enzyme N6-(lipoyl)lysine + NADH + H+ | cytosol | 1.8.1.4 | peo:AS203_07195 | -
Alpha-D-Glucose-1-Phosphate Phosphohydrolase | H2O + Glucose-1-phosphate -> Phosphate + ALPHA-D-GLUCOSE | cytosol | 3.1.3.10 | pro:HMPREF0669_00989 or chg:AXF12_00260 | -
ATP:alpha-D-glucose 6-phosphotransferase | ATP + ALPHA-D-GLUCOSE <-> ADP + H+ + 6-O-phosphonato-alpha-D-glucopyranose | cytosol | 2.7.1.1, 2.7.1.2 | gtn:GTNG_2381 or myl:C3E77_01360 or pdt:Prede_2046 | -
RXN-6182 | 6-O-phosphonato-alpha-D-glucopyranose <-> 6-O-phosphonato-beta-D-fructofuranose | cytosol | 5.3.1.9 | poc:NCTC13071_00339 | -
6-phosphofructokinase | ATP + 6-O-phosphonato-beta-D-fructofuranose <-> ADP + H+ + 1,6-di-O-phosphonato-beta-D-fructofuranose | cytosol | 2.7.1.11 | peo:AS203_05040 | -
1,6-Diphosphofructose aldolase | 1,6-di-O-phosphonato-beta-D-fructofuranose <-> Glycerone-phosphate + Glyceraldehyde3-phosphate | cytosol | 4.1.2.13 | peo:AS203_00030 or peo:AS203_01630 | -
Triosephosphate Isomerase | Glyceraldehyde3-phosphate <-> Glycerone-phosphate | cytosol | 5.3.1.1 | peo:AS203_08950 | -
3-phosphoglyceraldehyde dehydrogenase | NAD + Phosphate + Glyceraldehyde3-phosphate <-> NADH + H+ + 1,3-Bisphospho-D-glycerate | cytosol | 1.2.1.12, 1.2.1.59 | meg:DKB62_03465 | -
3-PGK | ATP + 3-Phosphoglycerate <-> 1,3-Bisphospho-D-glycerate + ADP | cytosol | 2.7.2.3 | peo:AS203_08660 | -
Aldose 1-epimerase | D-Glucose <-> beta-D-Glucose | cytosol | 5.1.3.3 | peo:AS203_09170 or pdt:Prede_1731 or pdn:HMPREF9137_1999 | -
Glucokinase | ATP + beta-D-Glucose <-> ADP + H+ + beta-D-Glucose 6-phosphate | cytosol | 2.7.1.1, 2.7.1.2 | gtn:GTNG_2381 or myl:C3E77_01360 or pdt:Prede_2046 | -
Glucose-6-Phosphate Isomerase | D-glucose-6-phosphate <-> beta-D-Glucose 6-phosphate | cytosol | 5.1.3.15, 5.3.1.9 | poc:NCTC13071_00339 | -
Glucose-6-Phosphate Isomerase | beta-D-Glucose 6-phosphate <-> D-fructose-6-phosphate | cytosol | 5.3.1.9 | poc:NCTC13071_00339 | -
Aldehyde Dehydrogenase, Putative (Aldh) | H2O + NAD + Acetaldehyde <-> NADH + Acetate + 2 H+ | cytosol | 1.2.1.3, 1.2.1.5 | sld:T261_0279 | -
Acetyl-Coa Synthetase | ATP + CoA + Acetate -> PPi + AMP + Acetyl-CoA + H+ | cytosol | 6.2.1.1 | rch:RUM_09930 or pdt:Prede_0152 | -
Phosphoglucomutase | Glucose-1-phosphate <-> D-glucose-6-phosphate | cytosol | 5.4.2.2, 5.4.2.5 | peo:AS203_07845 or salx:SALLE_v1c03860 | -